One subsystem of AGORA2 Streptococcus mutans TCI 278, a genome-scale metabolic model of Streptococcus mutans TCI 278, version 2.01: 18 reactions and 3 genes.

- L-alanyl-L-aspartate + Water <-> L-alanine + L-aspartate in the cytosol. Hydrolysis of L-alanyl-L-aspartate (EC 3.4.11.23), encoded by (WP_002262966.1 or KC5_RS0106795) or KC5_RS0108055.
- L-alanyl-L-glutamine + Water <-> L-alanine + L-glutamine in the cytosol. Hydrolysis of L-alanyl-L-glutamine (EC 3.4.11.23), encoded by (KC5_RS0106795 or WP_002262966.1) or KC5_RS0108055.
- L-alanyl-L-glutamate + Water <-> L-alanine + L-glutamate in the cytosol. Hydrolysis of L-alanyl-L-glutamate (EC 3.4.11.23), encoded by (KC5_RS0106795 or WP_002262966.1) or KC5_RS0108055.
- L-alanylglycine + Water <-> L-alanine + Glycine in the cytosol. Hydrolysis of L-alanylglycine (EC 3.4.11.23), encoded by (KC5_RS0106795 or WP_002262966.1) or KC5_RS0108055.
- L-alanyl-L-histidine + Water <-> L-alanine + L-histidine in the cytosol. Hydrolysis of L-alanyl-L-histidine (EC 3.4.11.23), encoded by (KC5_RS0106795 or WP_002262966.1) or KC5_RS0108055.
- L-alanyl-L-leucine + Water <-> L-alanine + L-leucine in the cytosol. Hydrolysis of L-alanyl-L-leucine (EC 3.4.11.23), encoded by (KC5_RS0106795 or WP_002262966.1) or KC5_RS0108055.
- L-alanyl-L-threonine + Water <-> L-alanine + L-threonine in the cytosol. Hydrolysis of L-alanyl-L-threonine (EC 3.4.11.23), encoded by (KC5_RS0106795 or WP_002262966.1) or KC5_RS0108055.
- Water + L-methionyl-L-alanine <-> L-alanine + L-methionine in the cytosol. Hydrolysis of L-methionyl-L-alanine (EC 3.4.11.23), encoded by (KC5_RS0106795 or WP_002262966.1) or KC5_RS0108055.
- Glycyl-L-methionine + Water <-> Glycine + L-methionine in the cytosol. Hydrolysis of Glycyl-L-methionine (EC 3.4.11.23), encoded by (WP_002262966.1 or KC5_RS0106795) or KC5_RS0108055.
- Glycyl-L-asparagine + Water <-> L-asparagine + Glycine in the cytosol. Hydrolysis of Glycyl-L-asparagine (EC 3.4.11.23), encoded by (KC5_RS0106795 or WP_002262966.1) or KC5_RS0108055.
- Glycyl-L-aspartate + Water <-> L-aspartate + Glycine in the cytosol. Hydrolysis of Glycyl-L-aspartate (EC 3.4.11.23), encoded by (WP_002262966.1 or KC5_RS0106795) or KC5_RS0108055.
- Glycyl-L-glutamine + Water <-> L-glutamine + Glycine in the cytosol. Hydrolysis of Glycyl-L-glutamine (EC 3.4.11.23), encoded by (WP_002262966.1 or KC5_RS0106795) or KC5_RS0108055.
- Glycyl-L-glutamate + Water <-> L-glutamate + Glycine in the cytosol. Hydrolysis of Glycyl-L-glutamate (EC 3.4.11.23), encoded by (KC5_RS0106795 or WP_002262966.1) or KC5_RS0108055.
- Glycylleucine + Water <-> Glycine + L-leucine in the cytosol. Hydrolysis of Glycylleucine (EC 3.4.11.2), encoded by (KC5_RS0106795 or WP_002262966.1) or KC5_RS0108055.
- Glycylphenylalanine + Water <-> Glycine + L-phenylalanine in the cytosol. Hydrolysis of Glycylphenylalanine (EC 3.4.11.2), encoded by (WP_002262966.1 or KC5_RS0106795) or KC5_RS0108055.
- Glycylproline + Water <-> Glycine + L-proline in the cytosol. Hydrolysis of Prolylglycine (EC 3.4.13.18), encoded by (KC5_RS0106795 or WP_002262966.1) or KC5_RS0108055.
- Glycyl-L-tyrosine + Water <-> Glycine + L-tyrosine in the cytosol. Hydrolysis of Glycyl-L-tyrosine (EC 3.4.11.23), encoded by (WP_002262966.1 or KC5_RS0106795) or KC5_RS0108055.
- Gly-Cys + Water -> L-cysteine + Glycine in the cytosol. Gly-Cys aminopeptidase, encoded by (KC5_RS0106795 or WP_002262966.1) or KC5_RS0108055.

Subsystem: Peptide metabolism